KBase model GCF_000092505.1: Cofactor and Prosthetic Group Biosynthesis
Organism: Leuconostoc kimchii IMSNU 11154
3 reactions and 3 genes.
The model file names no subsystems; reactions are grouped by the subsystem or pathway that their identifiers have in BiGG, VMH, KEGG or MetaCyc, so a group may be only a fragment of its pathway.

1. thiazole phosphate synthesis
   ATP + L-Tyrosine + L-Cysteine + 1-deoxy-D-xylulose5-phosphate => H2O + CO2 + PPi + AMP + L-Alanine + 2 H+ + 4-Methyl-5--2-phosphoethyl-thiazole + 4-Hydroxy-benzylalcohol  (cytosol)
   Genes: LKI_RS04295 and LKI_RS04300 and LKI_RS03615

2. protoporphyrinogen oxidase (anaerobic), EC 1.3.3.4
   3 Fumarate + ProtoporphyrinogenIX => 3 Succinate + Protoporphyrin  (cytosol)

3. 4-amino-2-methyl-5-phosphomethylpyrimidine synthetase
   H2O + NAD + AIR => NADH + 2 Formate + 4 H+ + 4-Amino-5-phosphomethyl-2-methylpyrimidine  (cytosol)